One subsystem of Lactobacillus gasseri strain 494_LGAS (Tjmoutinho/Lactobacillus), a genome-scale metabolic model of Lactobacillus gasseri: 3 reactions and 8 genes.
The model file names no subsystems; reactions are grouped by the subsystem or pathway that their identifiers have in BiGG, VMH, KEGG or MetaCyc, so a group may be only a fragment of its pathway.

1. N-Formyl-L-aspartate amidohydrolase, EC 3.5.1.15, 3.5.1.8
   H2O + N-Formyl-L-aspartate ⇌ L-Aspartate + Formate  (cytosol)
   Genes: 1596__SBML_DOT!SBML_DOT__peg_._1158 or 1596__SBML_DOT!SBML_DOT__peg_._1702 or 1596__SBML_DOT!SBML_DOT__peg_._388

2. L-histidine carboxy-lyase (histamine-forming), EC 4.1.1.22, 4.1.1.28
   H+ + L-Histidine ⇌ CO2 + Histamine  (cytosol)
   Genes: 1596__SBML_DOT!SBML_DOT__peg_._1159 or 1596__SBML_DOT!SBML_DOT__peg_._905

3. 5-Formiminotetrahydrofolate:L-glutamate N-formiminotransferase, EC 2.1.2.5
   L-Glutamate + 5-Formiminotetrahydrofolate ⇌ Tetrahydrofolate + N-Formimino-L-glutamate  (cytosol)
   Genes: 1596__SBML_DOT!SBML_DOT__peg_._1698 or 1596__SBML_DOT!SBML_DOT__peg_._2906 or 1596__SBML_DOT!SBML_DOT__peg_._662

Genes: 1596__SBML_DOT!SBML_DOT__peg_._1158, 1596__SBML_DOT!SBML_DOT__peg_._1702, 1596__SBML_DOT!SBML_DOT__peg_._388, 1596__SBML_DOT!SBML_DOT__peg_._1159, 1596__SBML_DOT!SBML_DOT__peg_._905, 1596__SBML_DOT!SBML_DOT__peg_._1698, 1596__SBML_DOT!SBML_DOT__peg_._2906, 1596__SBML_DOT!SBML_DOT__peg_._662

Subsystem: Histidine metabolism